R. opacus model B (LBLQMM/RhodococcusGSM): Lipopolysaccharide Biosynthesis / Recycling
Organism: an organism or community that the file does not name
37 reactions and 9 genes.
The model file names no subsystems; reactions are grouped by the subsystem or pathway that their identifiers have in BiGG, VMH, KEGG or MetaCyc, so a group may be only a fragment of its pathway.

- D-Arabinose 5-phosphate + H2O + Phosphoenolpyruvate → 3-Deoxy-D-manno-octulosonate 8-phosphate + Phosphate in the cytosol. 3-deoxy -D-manno-octulosonic -acid 8-phosphate synthase (EC 2.5.1.55), no gene assigned.
- H2O + 3-Deoxy-D-manno-octulosonate 8-phosphate → 3-Deoxy-D-manno-2-octulosonate + Phosphate in the cytosol. 3-deoxy-manno-octulosonate-8-phosphatase (EC 3.1.3.45), no gene assigned.
- Sedoheptulose 7-phosphate → D-Glycero-D-manno-heptose 7-phosphate in the cytosol. Sedoheptulose 7-phosphate isomerase (EC 5.3.1.28), encoded by WP_005244640.1.
- ATP + D-Glycero-D-manno-heptose 7-phosphate → ADP + D-Glycero-D-manno-heptose 1,7-bisphosphate + H+ in the cytosol. D-glycero-D-manno-heptose 7-phosphate kinase, no gene assigned.
- D-Glycero-D-manno-heptose 1,7-bisphosphate + H2O → D-Glycero-D-manno-heptose 1-phosphate + Phosphate in the cytosol. D-glycero-D-manno-heptose 1,7-bisphosphate phosphatase, no gene assigned.
- ATP + D-Glycero-D-manno-heptose 1-phosphate + H+ → ADP-D-glycero-D-manno-heptose + Diphosphate in the cytosol. D-glycero-D-manno-hepose 1-phosphate adenyltransferase (EC 2.7.7.70), no gene assigned.
- ADP-D-glycero-D-manno-heptose → ADP-L-glycero-D-manno-heptose in the cytosol. ADP-D-glycero-D-manno-heptose epimerase (EC 5.1.3.20), no gene assigned.
- ADP-L-glycero-D-manno-heptose + KDO(2)-lipid (A) (glucosediaminyl) → ADP + H+ + Heptosyl-kdo2-lipidA (glucosediaminyl) in the cytosol. Heptosyltransferase I (LPS core synthesis) (glucosediaminyl), no gene assigned.
- ADP-L-glycero-D-manno-heptose + Heptosyl-kdo2-lipidA (glucosediaminyl) → ADP + H+ + Heptosyl-heptosyl-kdo2-lipidA (glucosediaminyl) in the cytosol. Heptosyltransferase II (LPS core synthesis) (glucosediaminyl), no gene assigned.
- UDPglucose + Heptosyl-heptosyl-kdo2-lipidA (glucosediaminyl) → H+ + UDP + Glucosyl-heptosyl-heptosyl-kdo2-lipidA (glucosediamine) in the cytosol. Glucosyltransferase (LPS core synthesis) (glucosediamine) (glucosyl-(1->4Hep1)-heptosyl-(1->3)-heptosyl-(1->5)-kdo2-lipidA), no gene assigned.
- ADP-L-glycero-D-manno-heptose + Glucosyl-heptosyl-heptosyl-kdo2-lipidA (glucosediamine) → ADP + H+ + Heptosyl-glucosyl-heptosyl-heptosyl-kdo2-lipidA (glucosediamine) in the cytosol. Heptosyltransferase (LPS core synthesis) (glucosediamine) (heptosyl-(1->3Hep2)-glucosyl-(1->4Hep1)-heptosyl-(1->3)-heptosyl-(1->5)-kdo2-lipidA), no gene assigned.
- ATP [cytosol] + H2O [cytosol] + Heptosyl-glucosyl-heptosyl-heptosyl-kdo2-lipidA (glucosediamine) [cytosol] → ADP [cytosol] + H+ [cytosol] + Phosphate [cytosol] + Heptosyl-glucosyl-heptosyl-heptosyl-kdo2-lipidA (glucosediamine) [periplasm]. Geobacter metallireucens modelified lipid A transport via ABC system (periplasm), encoded by WP_005248726.1.
- Undecaprenyl phosphate-4-amino-4-deoxy-L-arabinose + Heptosyl-glucosyl-heptosyl-heptosyl-kdo2-lipidA (glucosediamine) → Undecaprenyl phosphate + 4-Amino-4-deoxy-L-arabinose modified core oligosaccharide lipid A (G. metallireducens, variant 2) in the periplasm. 4-amino-4-deoxy-L-arabinotransferase (LPS lipid A modification, periplasmic face of membrane)), encoded by WP_005244491.1.
- ATP [cytosol] + H2O [cytosol] + 4-Amino-4-deoxy-L-arabinose modified core oligosaccharide lipid A (G. metallireducens, variant 2) [periplasm] → ADP [cytosol] + H+ [cytosol] + Phosphate [cytosol] + 4-Amino-4-deoxy-L-arabinose modified core oligosaccharide lipid A (G. metallireducens, variant 2) [extracellular space]. G. metallireducens core lipid A transport via ABC system (periplasm to extracellular), encoded by WP_005252054.1.
- Undecaprenyl phosphate [periplasm] → Undecaprenyl phosphate [cytosol]. Undecaprenyl phosphate transport (cytoplasm to periplasm), no gene assigned.
- Undecaprenyl phosphate + UDPgalactose → UMP + Undecaprenyl-diphosphate-galactose in the cytosol. Galactosyltransferase LPS O antigen biosynthesis, no gene assigned.
- DTDP-L-rhamnose + Undecaprenyl-diphosphate-galactose → DTDP + H+ + Undecaprenyl-diphosphate-galactose-rhamnose in the cytosol. Rhamnosyl transferase LPS O antigen biosynthesis, no gene assigned.
- GDP-D-mannose + Undecaprenyl-diphosphate-galactose-rhamnose → GDP + H+ + Undecaprenyl-diphosphate-galactose-rhamnose-mannose in the cytosol. Mannosyl transferase LPS O antigen biosynthesis, no gene assigned.
- Undecaprenyl-diphosphate-galactose-rhamnose-mannose + CDP-abequose → CDP + H+ + Undecaprenyl diphosphate galactose-rhamnose-mannose-abequose in the cytosol. Abequosyl transferase LPS O antigen biosynthesis, no gene assigned.
- Undecaprenyl phosphate + Uridine 5''-diphospho-{beta}-4-deoxy-4-formamido-L-arabinose → Undecaprenyl phosphate-4-amino-4-formyl-L-arabinose + UDP in the cytosol. Undecaprenyl phosphate-L-Ara4FN transferase, encoded by WP_005248591.1.
- H2O + Undecaprenyl phosphate-4-amino-4-formyl-L-arabinose → Formate + Undecaprenyl phosphate-4-amino-4-deoxy-L-arabinose in the cytosol. Undecaprenyl phosphate-L-Ara4FN formylase, no gene assigned.
- Undecaprenyl phosphate-4-amino-4-deoxy-L-arabinose [cytosol] → Undecaprenyl phosphate-4-amino-4-deoxy-L-arabinose [periplasm]. Transport (cytoplasm to periplasm), no gene assigned.
- NAD+ + UDP-N-acetyl-D-glucosamine ⇌ H+ + NADH + UDP-2-acetamido-2-deoxy-alpha-D-ribo-hexopyranos-3-ulose in the cytosol. UDP-N-acetylglucosamine 3-dehydrogenase, NAD-dependent, encoded by WP_025431668.1.
- L-Glutamate + UDP-2-acetamido-2-deoxy-alpha-D-ribo-hexopyranos-3-ulose ⇌ 2-Oxoglutarate + UDP-2-N-acetylglucose-2,3-diamine in the cytosol. UDP-2-acetamido-2-deoxy-alpha-D-ribo-hexopyranos-3-ulose 3-aminotransferase, encoded by WP_005248797.1.
- L-Glutamate + UDP-4-keto-pyranose ⇌ 2-Oxoglutarate + Uridine 5''-diphospho-{beta}-4-deoxy-4-amino-L-arabinose in the cytosol. UDP-4''-ketopentose:UDP-4-amino-4-deoxy-L-arabinose aminotransferase (EC 2.6.1.87), encoded by WP_005248797.1.
- 10-Formyltetrahydrofolate + Uridine 5''-diphospho-{beta}-4-deoxy-4-amino-L-arabinose → H+ + 5,6,7,8-Tetrahydrofolate + Uridine 5''-diphospho-{beta}-4-deoxy-4-formamido-L-arabinose in the cytosol. UDP-L-Ara4N formyltransferase (EC 2.1.2.13), encoded by WP_005244522.1.
- (R)-3-Hydroxytetradecanoyl-[acyl-carrier protein] + UDP-2-N-acetylglucose-2,3-diamine ⇌ Acyl carrier protein + H+ + UDP-3-N-(3-hydroxytetradecanoyl)-2-N-acetylglucosediamine in the cytosol. UDP-2-N-acetylglucose-2,3-diamine acyltransferase, encoded by WP_025431667.1.
- H2O + UDP-3-N-(3-hydroxytetradecanoyl)-2-N-acetylglucosediamine → Acetate + UDP-3-N-(3-hydroxytetradecanoyl)-glucose-2,3-diamine in the cytosol. UDP-3-N-2-N-acetylglucosediamine deacetylase, no gene assigned.
- (R)-3-Hydroxytetradecanoyl-[acyl-carrier protein] + UDP-3-N-(3-hydroxytetradecanoyl)-glucose-2,3-diamine → Acyl carrier protein + H+ + UDP-2,3-bis(3-hydroxytetradecanoyl)glucosediamine in the cytosol. UDP-3-N-(3-hydroxymyristoyl)glucosediamine 2-N-acyltransferase, no gene assigned.
- 2,3-Bis(3-hydroxytetradecanoyl)-beta-D-glucosediamine 1-phosphate + UDP-2,3-bis(3-hydroxytetradecanoyl)glucosediamine → H+ + UDP + Lipid A Disaccharide (glucosediaminyl) in the cytosol. Lipid A disaccaride synthase (glucosediaminyl), no gene assigned.
- ATP + Lipid A Disaccharide (glucosediaminyl) → ADP + H+ + 2,3,2'3'-Tetrakis(beta-hydroxymyristoyl)-D-glucosaminyl-1,6-beta-D-glucosediaminyl 1,4'-bisphosphate in the cytosol. Tetraacyldisaccharide 4'kinase (glucosediaminyl), no gene assigned.
- CMP-3-deoxy-D-manno-octulosonate + 2,3,2'3'-Tetrakis(beta-hydroxymyristoyl)-D-glucosaminyl-1,6-beta-D-glucosediaminyl 1,4'-bisphosphate → CMP + H+ + KDO-lipid IV(A) (glucosediaminyl) in the cytosol. 3-deoxy-D-manno-octulosonic acid transferase (glucosediaminyl), no gene assigned.
- CMP-3-deoxy-D-manno-octulosonate + KDO-lipid IV(A) (glucosediaminyl) → CMP + H+ + KDO(2)-lipid IV(A) (glucosediaminyl) in the cytosol. 3-deoxy-D-manno-octulosonic acid transferase (glucosediaminyl), no gene assigned.
- Dodecanoyl-ACP (n-C12:0ACP) + KDO(2)-lipid IV(A) (glucosediaminyl) → Acyl carrier protein + KDO(2)-lipid IV(A) with laurate (glucosediaminyl) in the cytosol. Endotoxin Synthesis (lauroyl transferase) (glucosediaminyl), no gene assigned.
- Myristoyl-ACP (n-C14:0ACP) + KDO(2)-lipid IV(A) with laurate (glucosediaminyl) → Acyl carrier protein + KDO(2)-lipid (A) (glucosediaminyl) in the cytosol. Endotoxin Synthesis (myristoyl transferase) (glucosediaminyl), no gene assigned.
- H2O + UDP-2,3-bis(3-hydroxytetradecanoyl)glucosediamine → 2 H+ + UMP + 2,3-Bis(3-hydroxytetradecanoyl)-beta-D-glucosediamine 1-phosphate in the cytosol. UDP-N-2,N-3-di-(3-hydroxyacyl)glucosediamine pyrophosphatase, no gene assigned.
- NAD+ + UDP-D-glucuronate → CO2 + NADH + UDP-4-keto-pyranose in the cytosol. UDP-glucuronate C-4'' decarboxylase (EC 1.1.1.305), encoded by WP_005244522.1.

Genes: WP_005248726.1, WP_005252054.1, WP_005244491.1, WP_005244640.1, WP_025431668.1, WP_005248797.1, WP_025431667.1, WP_005244522.1, WP_005248591.1